Pathway: Biosynthesis of secondary metabolites - Streptococcus suis D9 (serotype 7) (part 1 of 2)
KEGG pathway ssq01110
Organism: Streptococcus suis D9 (serotype 7) (Prokaryotes > Bacteria > Bacilli > Streptococcus)
Derived from the reference map by orthology, which does not show that the pathway is active here.
Class: Pathway map

[Valine/isoleucine biosynthesis, pyruvate => valine / 2-oxobutanoate => isoleucine (module M00019, complete in this genome)]
1) Pyruvate <=> (S)-2-Acetolactate. (S)-2-Acetolactate + CO2 <=> 2 Pyruvate (R00226, EC 2.2.1.6). Catalysed by acetolactate synthase I/II/III large subunit: SSUD9_1914; acetolactate synthase I/III small subunit: ilvH (SSUD9_1913).
2) (S)-2-Acetolactate <=> 3-Hydroxy-3-methyl-2-oxobutanoic acid (R05071, EC 1.1.1.86). Catalysed by ketol-acid reductoisomerase: SSUD9_1912.
3) 3-Hydroxy-3-methyl-2-oxobutanoic acid <=> (R)-2,3-Dihydroxy-3-methylbutanoate. (R)-2,3-Dihydroxy-3-methylbutanoate + NADP+ <=> 3-Hydroxy-3-methyl-2-oxobutanoic acid + NADPH + H+ (R04440, EC 1.1.1.86). Catalysed by ketol-acid reductoisomerase: SSUD9_1912.
Alternative to steps 2-3: (S)-2-Acetolactate => (R)-2,3-Dihydroxy-3-methylbutanoate. (R)-2,3-Dihydroxy-3-methylbutanoate + NADP+ <=> (S)-2-Acetolactate + NADPH + H+ (R04439, EC 1.1.1.86). Catalysed by ketol-acid reductoisomerase: SSUD9_1912.
4) (R)-2,3-Dihydroxy-3-methylbutanoate <=> 3-Methyl-2-oxobutanoic acid. (R)-2,3-Dihydroxy-3-methylbutanoate <=> 3-Methyl-2-oxobutanoic acid + H2O (R04441, EC 4.2.1.9). Catalysed by dihydroxy-acid dehydratase: SSUD9_1919.
5) 3-Methyl-2-oxobutanoic acid <=> L-Valine. L-Valine + 2-Oxoglutarate <=> 3-Methyl-2-oxobutanoic acid + L-Glutamate (R01214, EC 2.6.1.42). Catalysed by branched-chain amino acid aminotransferase: SSUD9_0921.
6) New starting compound: 2-Oxobutanoate <=> (S)-2-Aceto-2-hydroxybutanoate. Pyruvate + 2-Oxobutanoate <=> (S)-2-Aceto-2-hydroxybutanoate + CO2 (R08648, EC 2.2.1.6). Catalysed by acetolactate synthase I/II/III large subunit: SSUD9_1914; acetolactate synthase I/III small subunit: ilvH.
7) (S)-2-Aceto-2-hydroxybutanoate <=> (R)-3-Hydroxy-3-methyl-2-oxopentanoate (R05069, EC 1.1.1.86). Catalysed by ketol-acid reductoisomerase: SSUD9_1912.
8) (R)-3-Hydroxy-3-methyl-2-oxopentanoate <=> (R)-2,3-Dihydroxy-3-methylpentanoate. (R)-2,3-Dihydroxy-3-methylpentanoate + NADP+ <=> (R)-3-Hydroxy-3-methyl-2-oxopentanoate + NADPH + H+ (R05068, EC 1.1.1.86). Catalysed by ketol-acid reductoisomerase: SSUD9_1912.
9) (R)-2,3-Dihydroxy-3-methylpentanoate <=> (S)-3-Methyl-2-oxopentanoic acid. (R)-2,3-Dihydroxy-3-methylpentanoate <=> (S)-3-Methyl-2-oxopentanoic acid + H2O (R05070, EC 4.2.1.9). Catalysed by dihydroxy-acid dehydratase: SSUD9_1919.
10) (S)-3-Methyl-2-oxopentanoic acid <=> L-Isoleucine. L-Isoleucine + 2-Oxoglutarate <=> (S)-3-Methyl-2-oxopentanoic acid + L-Glutamate (R02199, EC 2.6.1.42). Catalysed by branched-chain amino acid aminotransferase: SSUD9_0921.

[Threonine biosynthesis, aspartate => homoserine => threonine (module M00018, complete in this genome)]
1) L-Aspartate <=> 4-Phospho-L-aspartate. ATP + L-Aspartate <=> ADP + 4-Phospho-L-aspartate (R00480, EC 2.7.2.4). Catalysed by aspartate kinase: SSUD9_1817.
2) 4-Phospho-L-aspartate <=> L-Aspartate 4-semialdehyde. L-Aspartate 4-semialdehyde + Orthophosphate + NADP+ <=> 4-Phospho-L-aspartate + NADPH + H+ (R02291, EC 1.2.1.11). Catalysed by aspartate-semialdehyde dehydrogenase: asd (SSUD9_0885).
3) L-Aspartate 4-semialdehyde <=> L-Homoserine. L-Homoserine + NAD+ <=> L-Aspartate 4-semialdehyde + NADH + H+ (R01773, EC 1.1.1.3). Catalysed by homoserine dehydrogenase: hom (SSUD9_0950). Alternatively: L-Homoserine + NADP+ <=> L-Aspartate 4-semialdehyde + NADPH + H+ (R01775, EC 1.1.1.3). Catalysed by homoserine dehydrogenase: hom.
4) L-Homoserine <=> O-Phospho-L-homoserine. ATP + L-Homoserine <=> ADP + O-Phospho-L-homoserine (R01771, EC 2.7.1.39). Catalysed by homoserine kinase: thrB (SSUD9_0951).
5) O-Phospho-L-homoserine <=> L-Threonine. O-Phospho-L-homoserine + H2O <=> L-Threonine + Orthophosphate (R01466, EC 4.2.3.1). Catalysed by threonine synthase: SSUD9_0307.

[dTDP-L-Rha biosynthesis, Glc-1P => dTDP-L-Rha (module M00793, complete in this genome)]
1) D-Glucose 1-phosphate <=> dTDP-glucose. dTTP + D-Glucose 1-phosphate <=> Diphosphate + dTDP-glucose (R02328, EC 2.7.7.24). Catalysed by glucose-1-phosphate thymidylyltransferase: rmlA (SSUD9_0691).
2) dTDP-glucose <=> dTDP-4-oxo-6-deoxy-D-glucose. dTDP-glucose <=> dTDP-4-oxo-6-deoxy-D-glucose + H2O (R06513, EC 4.2.1.46). Catalysed by dTDP-glucose 4,6-dehydratase: SSUD9_0694.
3) dTDP-4-oxo-6-deoxy-D-glucose <=> dTDP-4-dehydro-beta-L-rhamnose (R06514, EC 5.1.3.13). Catalysed by dTDP-4-dehydrorhamnose 3,5-epimerase: rmlC (SSUD9_0692).
4) dTDP-4-dehydro-beta-L-rhamnose <=> dTDP-L-rhamnose. dTDP-L-rhamnose + NADP+ <=> dTDP-4-dehydro-beta-L-rhamnose + NADPH + H+ (R02777, EC 1.1.1.133). Catalysed by dTDP-4-dehydrorhamnose reductase: rmlD (SSUD9_0695).

[C10-C20 isoprenoid biosynthesis, bacteria (module M00364, complete in this genome)]
1) Dimethylallyl diphosphate + Isopentenyl diphosphate <=> Geranyl diphosphate. Dimethylallyl diphosphate + Isopentenyl diphosphate <=> Diphosphate + Geranyl diphosphate (R01658, EC 2.5.1.1). Catalysed by geranylgeranyl diphosphate synthase, type II: fps (SSUD9_1662).
2) Geranyl diphosphate + Isopentenyl diphosphate <=> trans,trans-Farnesyl diphosphate. Geranyl diphosphate + Isopentenyl diphosphate <=> Diphosphate + trans,trans-Farnesyl diphosphate (R02003, EC 2.5.1.10). Catalysed by geranylgeranyl diphosphate synthase, type II: fps.
3) trans,trans-Farnesyl diphosphate + Isopentenyl diphosphate <=> Geranylgeranyl diphosphate. trans,trans-Farnesyl diphosphate + Isopentenyl diphosphate <=> Diphosphate + Geranylgeranyl diphosphate (R02061, EC 2.5.1.29). Catalysed by geranylgeranyl diphosphate synthase, type II: fps.

[Cysteine biosynthesis, serine => cysteine (module M00021, complete in this genome)]
1) L-Serine <=> O-Acetyl-L-serine. L-Serine + Acetyl-CoA <=> O-Acetyl-L-serine + CoA (R00586, EC 2.3.1.30). Catalysed by serine O-acetyltransferase: cysE (SSUD9_1948).
2) O-Acetyl-L-serine + Hydrogen sulfide <=> L-Cysteine. O-Acetyl-L-serine + Hydrogen sulfide <=> L-Cysteine + Acetate (R00897, EC 2.5.1.47). Catalysed by cysteine synthase: cysM (SSUD9_0454).

[Lysine biosynthesis, DAP aminotransferase pathway, aspartate => lysine (module M00527, partly present)]
1) L-Aspartate <=> 4-Phospho-L-aspartate. Reaction R00480 (SSUD9_1817), as in step 1 of module M00018.
2) 4-Phospho-L-aspartate <=> L-Aspartate 4-semialdehyde. Reaction R02291 (asd), as in step 2 of module M00018.
3) L-Aspartate 4-semialdehyde <=> (2S,4S)-4-Hydroxy-2,3,4,5-tetrahydrodipicolinate. L-Aspartate 4-semialdehyde + Pyruvate <=> (2S,4S)-4-Hydroxy-2,3,4,5-tetrahydrodipicolinate + H2O (R10147, EC 4.3.3.7). Catalysed by 4-hydroxy-tetrahydrodipicolinate synthase: SSUD9_0886.
4) (2S,4S)-4-Hydroxy-2,3,4,5-tetrahydrodipicolinate <=> 2,3,4,5-Tetrahydrodipicolinate. 2,3,4,5-Tetrahydrodipicolinate + NAD+ + H2O <=> (2S,4S)-4-Hydroxy-2,3,4,5-tetrahydrodipicolinate + NADH + H+ (R04198, EC 1.17.1.8). Catalysed by 4-hydroxy-tetrahydrodipicolinate reductase: dapB (SSUD9_0976). Alternatively: 2,3,4,5-Tetrahydrodipicolinate + NADP+ + H2O <=> (2S,4S)-4-Hydroxy-2,3,4,5-tetrahydrodipicolinate + NADPH + H+ (R04199, EC 1.17.1.8). Catalysed by 4-hydroxy-tetrahydrodipicolinate reductase: dapB.
5) 2,3,4,5-Tetrahydrodipicolinate <=> LL-2,6-Diaminoheptanedioate. Reaction R07613. No gene is listed for this step.
6) LL-2,6-Diaminoheptanedioate <=> meso-2,6-Diaminoheptanedioate. Reaction R02735. No gene is listed for this step.
7) meso-2,6-Diaminoheptanedioate <=> L-Lysine. meso-2,6-Diaminoheptanedioate <=> L-Lysine + CO2 (R00451, EC 4.1.1.20). Catalysed by diaminopimelate decarboxylase: SSUD9_1717.

[Shikimate pathway, phosphoenolpyruvate + erythrose-4P => chorismate (module M00022, partly present)]
1) Phosphoenolpyruvate + D-Erythrose 4-phosphate <=> 2-Dehydro-3-deoxy-D-arabino-heptonate 7-phosphate. Phosphoenolpyruvate + D-Erythrose 4-phosphate + H2O <=> 2-Dehydro-3-deoxy-D-arabino-heptonate 7-phosphate + Orthophosphate (R01826, EC 2.5.1.54). Catalysed by 3-deoxy-7-phosphoheptulonate synthase: aroF1 (SSUD9_1407), aroF2 (SSUD9_1408).
2) 2-Dehydro-3-deoxy-D-arabino-heptonate 7-phosphate <=> 3-Dehydroquinate. 2-Dehydro-3-deoxy-D-arabino-heptonate 7-phosphate <=> 3-Dehydroquinate + Orthophosphate (R03083, EC 4.2.3.4). Catalysed by 3-dehydroquinate synthase: aroB (SSUD9_1410).
3) 3-Dehydroquinate <=> 3-Dehydroshikimate. 3-Dehydroquinate <=> 3-Dehydroshikimate + H2O (R03084, EC 4.2.1.10). Catalysed by 3-dehydroquinate dehydratase I: aroD (SSUD9_0725).
4) 3-Dehydroshikimate <=> Shikimate. Reaction R02413. No gene is listed for this step.
5) Shikimate <=> Shikimate 3-phosphate. ATP + Shikimate <=> ADP + Shikimate 3-phosphate (R02412, EC 2.7.1.71). Catalysed by shikimate kinase: aroK (SSUD9_0760), aroK (SSUD9_0765).
6) Shikimate 3-phosphate <=> 5-O-(1-Carboxyvinyl)-3-phosphoshikimate. Phosphoenolpyruvate + Shikimate 3-phosphate <=> Orthophosphate + 5-O-(1-Carboxyvinyl)-3-phosphoshikimate (R03460, EC 2.5.1.19). Catalysed by 3-phosphoshikimate 1-carboxyvinyltransferase: aroA (SSUD9_0761), aroA (SSUD9_0764).
7) 5-O-(1-Carboxyvinyl)-3-phosphoshikimate <=> Chorismate. 5-O-(1-Carboxyvinyl)-3-phosphoshikimate <=> Chorismate + Orthophosphate (R01714, EC 4.2.3.5). Catalysed by chorismate synthase: SSUD9_0726.

[C5 isoprenoid biosynthesis, mevalonate pathway (module M00095, partly present)]
1) Acetyl-CoA <=> Acetoacetyl-CoA. 2 Acetyl-CoA <=> CoA + Acetoacetyl-CoA (R00238, EC 2.3.1.9). Catalysed by acetyl-CoA C-acetyltransferase: atoB (SSUD9_1649).
2) Acetoacetyl-CoA + Acetyl-CoA <=> (S)-3-Hydroxy-3-methylglutaryl-CoA. (S)-3-Hydroxy-3-methylglutaryl-CoA + CoA <=> Acetyl-CoA + H2O + Acetoacetyl-CoA (R01978, EC 2.3.3.10). Catalysed by hydroxymethylglutaryl-CoA synthase: SSUD9_1650.
3) (S)-3-Hydroxy-3-methylglutaryl-CoA <=> (R)-Mevalonate. Reaction R02082. No gene is listed for this step.
4) (R)-Mevalonate <=> (R)-5-Phosphomevalonate. ATP + (R)-Mevalonate <=> ADP + (R)-5-Phosphomevalonate (R02245, EC 2.7.1.36). Catalysed by mevalonate kinase: SSUD9_0319.
5) (R)-5-Phosphomevalonate <=> (R)-5-Diphosphomevalonate. ATP + (R)-5-Phosphomevalonate <=> ADP + (R)-5-Diphosphomevalonate (R03245, EC 2.7.4.2). Catalysed by phosphomevalonate kinase: SSUD9_0321.
6) (R)-5-Diphosphomevalonate <=> Isopentenyl diphosphate. ATP + (R)-5-Diphosphomevalonate <=> ADP + Orthophosphate + Isopentenyl diphosphate + CO2 (R01121, EC 4.1.1.33). Catalysed by diphosphomevalonate decarboxylase: mvaD (SSUD9_0320).
7) Isopentenyl diphosphate <=> Dimethylallyl diphosphate (R01123, EC 5.3.3.2). Catalysed by isopentenyl-diphosphate Delta-isomerase: fni (SSUD9_0322).

[Ornithine-ammonia cycle (module M00978, partly present)]
1) Ammonia <=> L-Glutamine. ATP + L-Glutamate + Ammonia <=> ADP + Orthophosphate + L-Glutamine (R00253, EC 6.3.1.2). Catalysed by glutamine synthetase: glnA (SSUD9_0166).
2) L-Glutamine <=> Carbamoyl phosphate. 2 ATP + L-Glutamine + HCO3- + H2O <=> 2 ADP + Orthophosphate + L-Glutamate + Carbamoyl phosphate (R00575, EC 6.3.5.5). Catalysed by carbamoyl-phosphate synthase large subunit: carB (SSUD9_0941); carbamoyl-phosphate synthase small subunit: carA (SSUD9_0940).
3) Carbamoyl phosphate <=> L-Citrulline. Carbamoyl phosphate + L-Ornithine <=> Orthophosphate + L-Citrulline (R01398, EC 2.1.3.3). Catalysed by ornithine carbamoyltransferase: arcB (SSUD9_0790).
4) L-Citrulline <=> N-(L-Arginino)succinate. ATP + L-Citrulline + L-Aspartate <=> AMP + Diphosphate + N-(L-Arginino)succinate (R01954, EC 6.3.4.5). Catalysed by argininosuccinate synthase: SSUD9_2043.
5) N-(L-Arginino)succinate <=> L-Arginine. N-(L-Arginino)succinate <=> Fumarate + L-Arginine (R01086, EC 4.3.2.1). Catalysed by argininosuccinate lyase: argH (SSUD9_2042).
6) L-Arginine <=> CO2 + Ammonia. Reaction R13308. No gene is listed for this step.

[Phenylalanine biosynthesis, chorismate => phenylpyruvate => phenylalanine (module M00024, partly present)]
1) Chorismate <=> Prephenate (R01715, EC 5.4.99.5). Catalysed by chorismate mutase: SSUD9_1527.
2) Prephenate <=> Phenylpyruvate. Prephenate <=> Phenylpyruvate + H2O + CO2 (R01373, EC 4.2.1.51). Catalysed by prephenate dehydratase: SSUD9_0759, SSUD9_0766.
3) Phenylpyruvate <=> L-Phenylalanine. L-Phenylalanine + 2-Oxoglutarate <=> Phenylpyruvate + L-Glutamate (R00694, EC 2.6.1.9). Catalysed by histidinol-phosphate aminotransferase: hisC (SSUD9_0970).

[Trehalose biosynthesis, D-glucose-1P => trehalose (module M00565, partly present)]
1) D-Glucose 1-phosphate <=> ADP-glucose. ATP + D-Glucose 1-phosphate <=> Diphosphate + ADP-glucose (R00948, EC 2.7.7.27). Catalysed by glucose-1-phosphate adenylyltransferase: glgC (SSUD9_1157), glgC (SSUD9_1158).
2) ADP-glucose <=> Amylose. ADP-glucose + Amylose <=> ADP + Amylose (R02421, EC 2.4.1.21). Catalysed by starch synthase: glgA (SSUD9_1159).
3) Amylose <=> Starch (R02110, EC 2.4.1.18). Catalysed by 1,4-alpha-glucan branching enzyme: glgB (SSUD9_1160).
4) Starch <=> Maltodextrin. Reaction R11261. No gene is listed for this step.
5) Maltodextrin <=> 1-alpha-D-[(1->4)-alpha-D-Glucosyl](n-1)-alpha-D-glucopyranoside. Reaction R01824. No gene is listed for this step.
6) 1-alpha-D-[(1->4)-alpha-D-Glucosyl](n-1)-alpha-D-glucopyranoside <=> alpha,alpha-Trehalose. Reaction R11256. No gene is listed for this step.

[Leucine biosynthesis, 2-oxoisovalerate => 2-oxoisocaproate (module M00432, partly present)]
1) 3-Methyl-2-oxobutanoic acid + Acetyl-CoA <=> alpha-Isopropylmalate. alpha-Isopropylmalate + CoA <=> Acetyl-CoA + 3-Methyl-2-oxobutanoic acid + H2O (R01213, EC 2.3.3.13). Catalysed by 2-isopropylmalate synthase: leuA (SSUD9_1967).
2) alpha-Isopropylmalate <=> (2R,3S)-3-Isopropylmalate. alpha-Isopropylmalate <=> 2-Isopropylmaleate + H2O (R03968, EC 4.2.1.33). Catalysed by 3-isopropylmalate/(R)-2-methylmalate dehydratase large subunit: leuC (SSUD9_1964); 3-isopropylmalate/(R)-2-methylmalate dehydratase small subunit: leuD (SSUD9_1963). Then: (2R,3S)-3-Isopropylmalate <=> 2-Isopropylmaleate + H2O (R04001, EC 4.2.1.33). Catalysed by 3-isopropylmalate/(R)-2-methylmalate dehydratase large subunit: leuC; 3-isopropylmalate/(R)-2-methylmalate dehydratase small subunit: leuD.
3) (2R,3S)-3-Isopropylmalate => 4-Methyl-2-oxopentanoate. Reaction R04426 then R01652. No gene is listed for this step.

[Further reactions]
(S)-3-Hydroxy-3-methylglutaryl-CoA <=> (R)-Mevalonate. (R)-Mevalonate + CoA + 2 NAD+ <=> (S)-3-Hydroxy-3-methylglutaryl-CoA + 2 NADH + 2 H+ (R02081, EC 1.1.1.88). Catalysed by hydroxymethylglutaryl-CoA reductase: mvaA (SSUD9_1651).
3-(Imidazol-4-yl)-2-oxopropyl phosphate <=> L-Histidinol phosphate. L-Histidinol phosphate + 2-Oxoglutarate <=> 3-(Imidazol-4-yl)-2-oxopropyl phosphate + L-Glutamate (R03243, EC 2.6.1.9). Catalysed by histidinol-phosphate aminotransferase: hisC.
2-Phosphoglycolate <=> Glycolate. 2-Phosphoglycolate + H2O <=> Glycolate + Orthophosphate (R01334, EC 3.1.3.18). Catalysed by phosphoglycolate phosphatase: SSUD9_1515.
Glycine <=> L-Serine. 5,10-Methylenetetrahydrofolate + Glycine + H2O <=> Tetrahydrofolate + L-Serine (R00945, EC 2.1.2.1). Catalysed by glycine hydroxymethyltransferase: SSUD9_0763, glyA (SSUD9_0998).
Glycine <=> Ammonia. Glycine + Tetrahydrofolate + NAD+ <=> 5,10-Methylenetetrahydrofolate + Ammonia + CO2 + NADH + H+ (R01221, EC 1.4.1.27). Catalysed by dihydrolipoyl dehydrogenase: acoL (SSUD9_1863).
5-Amino-6-(5'-phospho-D-ribitylamino)uracil <=> 5-Amino-6-(1-D-ribitylamino)uracil. 5-Amino-6-(5'-phospho-D-ribitylamino)uracil + H2O <=> 5-Amino-6-(1-D-ribitylamino)uracil + Orthophosphate (R07280, EC 3.1.3.104). Catalysed by 5-amino-6-(5-phospho-D-ribitylamino)uracil phosphatase: SSUD9_1784.
Riboflavin <=> FMN. ATP + Riboflavin <=> ADP + FMN (R00549, EC 2.7.1.26). Catalysed by riboflavin kinase / FMN adenylyltransferase: SSUD9_1283.
FMN <=> FAD. ATP + FMN <=> Diphosphate + FAD (R00161, EC 2.7.7.2). Catalysed by riboflavin kinase / FMN adenylyltransferase: SSUD9_1283.
D-Fructose 6-phosphate <=> D-Mannose 6-phosphate. D-Mannose 6-phosphate <=> D-Fructose 6-phosphate (R00772, EC 5.3.1.8). Catalysed by mannose-6-phosphate isomerase: SSUD9_1606.
Anthraniloyl-CoA <=> 2-Methylquinolin-4-ol. Anthraniloyl-CoA + 2 Malonyl-CoA <=> 2-Methylquinolin-4-ol + 3 CO2 + 3 CoA (R12049, EC 2.3.1.-). Catalysed by acyl carrier protein: SSUD9_0027, acpP (SSUD9_1812).
L-Methionine <=> S-Adenosyl-L-methionine. Orthophosphate + Diphosphate + S-Adenosyl-L-methionine <=> ATP + L-Methionine + H2O (R00177, EC 2.5.1.6). Catalysed by S-adenosylmethionine synthetase: SSUD9_1629.
Acetyl-CoA + Oxaloacetate <=> Citrate. Citrate + CoA <=> Acetyl-CoA + H2O + Oxaloacetate (R00351, EC 2.3.3.1, 2.3.3.5). Catalysed by citrate synthase: citZ (SSUD9_1362).
Citrate <=> cis-Aconitate. Citrate <=> cis-Aconitate + H2O (R01325, EC 4.2.1.3). Catalysed by aconitate hydratase: acnA (SSUD9_1363).
cis-Aconitate <=> Isocitrate. Isocitrate <=> cis-Aconitate + H2O (R01900, EC 4.2.1.3). Catalysed by aconitate hydratase: acnA.
2-Dehydropantoate <=> (R)-Pantoate. (R)-Pantoate + NADP+ <=> 2-Dehydropantoate + NADPH + H+ (R02472, EC 1.1.1.169). Catalysed by 2-dehydropantoate 2-reductase: SSUD9_0668.
L-Arogenate <=> L-Phenylalanine. L-Arogenate <=> L-Phenylalanine + H2O + CO2 (R00691, EC 4.2.1.51). Catalysed by prephenate dehydratase: SSUD9_0759, SSUD9_0766.
L-Glutamate + L-Cysteine => gamma-L-Glutamyl-L-cysteine. ATP + L-Glutamate + L-Cysteine <=> ADP + Orthophosphate + gamma-L-Glutamyl-L-cysteine (R00894, EC 6.3.2.2). Catalysed by glutamate---cysteine ligase: gshA (SSUD9_1986).
trans,trans-Farnesyl diphosphate <=> di-trans,poly-cis-Undecaprenyl diphosphate. trans,trans-Farnesyl diphosphate + 8 Isopentenyl diphosphate <=> di-trans,poly-cis-Undecaprenyl diphosphate + 8 Diphosphate (R06447, EC 2.5.1.31). Catalysed by undecaprenyl diphosphate synthase: SSUD9_1983.
Acyl-carrier protein + Malonyl-CoA <=> Malonyl-[acyl-carrier protein]. Malonyl-CoA + Acyl-carrier protein <=> CoA + Malonyl-[acyl-carrier protein] (R01626, EC 2.3.1.39). Catalysed by [acyl-carrier-protein] S-malonyltransferase: fabD (SSUD9_1810).
Acetyl-CoA <=> Malonyl-CoA. ATP + Acetyl-CoA + HCO3- <=> ADP + Orthophosphate + Malonyl-CoA (R00742, EC 6.4.1.2). Catalysed by acetyl-CoA carboxylase, biotin carboxylase subunit: accC (SSUD9_1805); acetyl-CoA carboxylase carboxyl transferase subunit alpha: accA (SSUD9_1803); acetyl-CoA carboxylase carboxyl transferase subunit beta: accD (SSUD9_1804); acetyl-CoA carboxylase biotin carboxyl carrier protein: fabE (SSUD9_1807).
Malonyl-CoA <=> Dodecanoyl-[acyl-carrier protein]. Malonyl-CoA + Acetyl-CoA <=> Dodecanoyl-[acyl-carrier protein] (R11671). Catalysed by 3-oxoacyl-[acyl-carrier protein] reductase: SSUD9_1582, fabG (SSUD9_1809); [acyl-carrier-protein] S-malonyltransferase: fabD.
Phosphoenolpyruvate + Glycerone <=> Pyruvate + Glycerone phosphate (R01012, EC 2.7.1.121). Catalysed by phosphoenolpyruvate---glycerone phosphotransferase subunit DhaK: SSUD9_1975.
Pyruvate <=> Phosphoenolpyruvate. ATP + Pyruvate <=> ADP + Phosphoenolpyruvate (R00200, EC 2.7.1.40). Catalysed by pyruvate kinase: SSUD9_1429.
Pyruvate <=> Acetyl-CoA. Pyruvate + CoA + NAD+ <=> Acetyl-CoA + CO2 + NADH + H+ (R00209, EC 1.2.1.104). Catalysed by pyruvate dehydrogenase E1 component subunit alpha: pdhA (SSUD9_1866); pyruvate dehydrogenase E1 component subunit beta: pdhB (SSUD9_1865); dihydrolipoyl dehydrogenase: acoL; pyruvate dehydrogenase E2 component (dihydrolipoyllysine-residue acetyltransferase): SSUD9_1864.
L-Tyrosine <=> 3-(4-Hydroxyphenyl)pyruvate. L-Tyrosine + 2-Oxoglutarate <=> 3-(4-Hydroxyphenyl)pyruvate + L-Glutamate (R00734, EC 2.6.1.9). Catalysed by histidinol-phosphate aminotransferase: hisC.
Dimethylallyl diphosphate <=> tRNA containing 6-isopentenyladenosine. Dimethylallyl diphosphate + tRNA adenine <=> Diphosphate + tRNA containing 6-isopentenyladenosine (R01122, EC 2.5.1.75). Catalysed by tRNA dimethylallyltransferase: miaA (SSUD9_0675).
Menaquinone <=> Menaquinol. Menaquinone + H+ + NADH <=> Menaquinol + NAD+ (R02964, EC 1.6.5.2). Catalysed by NAD(P)H dehydrogenase (quinone): SSUD9_1628.
Phylloquinol <=> Phylloquinone. Phylloquinone + NADH + H+ <=> Phylloquinol + NAD+ (R03816, EC 1.6.5.2). Catalysed by NAD(P)H dehydrogenase (quinone): SSUD9_1628.
(S)-2-Acetolactate <=> (R)-Acetoin. (S)-2-Acetolactate <=> (R)-Acetoin + CO2 (R02948, EC 4.1.1.5). Catalysed by acetolactate decarboxylase: aldB (SSUD9_1502).
L-Valine <=> 3-Methyl-2-oxobutanoic acid. L-Valine + Pyruvate <=> 3-Methyl-2-oxobutanoic acid + L-Alanine (R01215, EC 2.6.1.66). Catalysed by alanine-synthesizing transaminase: SSUD9_0376.
2-Oxoglutarate <=> Succinyl-CoA. 2-Oxoglutarate + CoA + NAD+ <=> Succinyl-CoA + CO2 + NADH + H+ (R08549, EC 1.2.1.105). Catalysed by dihydrolipoyl dehydrogenase: acoL.
L-Glutamate <=> L-Glutamyl 5-phosphate. ATP + L-Glutamate <=> ADP + L-Glutamyl 5-phosphate (R00239, EC 2.7.2.11). Catalysed by glutamate 5-kinase: proB (SSUD9_0733).
